L-glutamate degradation IV in Lactiplantibacillus plantarum WCFS1
Subsystem of LPL_RA9 (Devlin-Moyer/macaw), a genome-scale metabolic model of Lactiplantibacillus plantarum WCFS1. It holds 3 reactions and 3 genes.

reaction | equation | compartment | EC | gene rule | PMID
succinate semialdehyde reductase;succinate semialdehyde reductase (NADPH) | NADPH + H+ + succinate semialdehyde → 4-hydroxybutanoate + NADP+ | system | - | lp_1665 | 16460003
4-aminobutyrate aminotransferase;gamma-aminobutyrate transaminase;4-aminobutyrate transaminase | 2-oxoglutarate + 4-aminobutanoate ⇌ L-glutamate + succinate semialdehyde | system | 2.6.1.19 | lp_1721 | -
glutamate decarboxylase;glutamate decarboxylase B;glutamate decarboxylase A | L-glutamate + H+ → 4-aminobutanoate + CO2 | system | 4.1.1.15 | lp_3420 | -

Genes: lp_1665, lp_1721, lp_3420